One subsystem of 147802.91 (emmamglass/ProbioticsAndWomensHealth), a genome-scale metabolic model of Lactobacillus iners: 4 reactions and 10 genes.
The model file names no subsystems; reactions are grouped by the subsystem or pathway that their identifiers have in BiGG, VMH, KEGG or MetaCyc, so a group may be only a fragment of its pathway.
Gene identifiers with a prefix, such as pcay:FRD00_13355, appear to be sequence matches in KEGG and can belong to other species.

reaction | equation | compartment | EC | gene rule | PMID
ATP:selenate adenylyltransferase | Selenate + ATP <=> PPi + Adenylylselenate | cytosol | 2.7.7.4 | pcay:FRD00_13355 or rpc:RPC_4017 or pmob:HG718_01310 or sno:Snov_3279 or rpe:RPE_1761 | -
5-methyltetrahydropteroyltri-L-glutamate:L-selenohomocysteine Se-methyltransferase | 5-Methyltetrahydropteroyltri-L-glutamate + Selenohomocysteine <=> Tetrahydropteroyltri-L-glutamate + Selenomethionine | cytosol | 2.1.1.13, 2.1.1.14 | daa:AKL17_2636 | -
Hydrogen selenide:NADP+ oxidoreductase | Selenite + 3 NADPH + 4 H+ <=> Selenide + 3 H2O + 3 NADP | cytosol | 1.8.1.-, 1.8.1.9 | elb:VO54_00427 or rha:RHA1_ro08878 or fin:KQS_00810 or ljh:LJP_1301c | -
methaneselenol:NADP+ oxidoreductase | Methylselenic acid + 2 NADPH + 3 H+ <=> Methaneselenol + 2 H2O + 2 NADP | cytosol | 1.8.1.9 | elb:VO54_00427 or rha:RHA1_ro08878 or fin:KQS_00810 or ljh:LJP_1301c | -

Genes: pcay:FRD00_13355, rpc:RPC_4017, pmob:HG718_01310, sno:Snov_3279, rpe:RPE_1761, daa:AKL17_2636, elb:VO54_00427, rha:RHA1_ro08878, fin:KQS_00810, ljh:LJP_1301c

Subsystem: Selenocompound metabolism